Mycolic acid biosynthesis - Sphingobium sp. RSMS
KEGG pathway sprs00074
Organism: Sphingobium sp. RSMS (Prokaryotes > Bacteria > Alphaproteobacteria > Sphingobium)
Genes are placed on KEGG's reference pathway by orthology. The organism may not use every step.
Only part of this genome's gene assignments is listed here.
Class: Metabolism > Lipid metabolism

[Reactions]
Malonyl-CoA + Acyl-carrier protein => Malonyl-[acyl-carrier protein]. Malonyl-CoA + Acyl-carrier protein <=> CoA + Malonyl-[acyl-carrier protein] (R01626, EC 2.3.1.39). Catalysed by [acyl-carrier-protein] S-malonyltransferase: fabD (EGM87_02370).
Apo-[acyl-carrier protein] => Acyl-carrier protein. CoA + Apo-[acyl-carrier protein] <=> Adenosine 3',5'-bisphosphate + Acyl-carrier protein (R01625, EC 2.7.8.7). Catalysed by holo-[acyl-carrier protein] synthase: acpS (EGM87_16845).
